AGORA2 Helicobacter pylori Hp A 20: Bile acid metabolism
Organism: Helicobacter pylori Hp A 20
3 reactions and 1 gene.
Reactions are grouped by the subsystem they have in other AGORA2 strains.

reaction | equation | compartment | EC | gene rule | PMID
7alpha,12alpha-dihydroxy-3-oxochol-4-enoate hydro-lyase | 7alpha,12alpha-Dihydroxy-3-oxochol-4-enoate <=> H2O + 12alpha-Hydroxy-3-oxochola-4,6-dienoate | cytoplasm | - | WP_000955600.1 | -
Glycodeoxycholate hydrolysis by bile salt hydrolase (EC 3.5.1.24), periplasmatic | Glycodeoxycholic Acid + H2O => deoxycholic acid + Glycine + H+ | periplasm | - | - | -
Taurodeoxycholate hydrolysis by bile salt hydrolase (EC 3.5.1.24), periplasmatic | H2O + Taurodeoxycholic acid => deoxycholic acid + Taurine | periplasm | - | - | -